Pentose and glucuronate interconversions in Escherichia coli KTE6
Subsystem of AGORA2 Escherichia coli KTE6, a genome-scale metabolic model of Escherichia coli KTE6, version 2.01. It holds 29 reactions and 59 genes.

- 2-Dehydro-3-deoxy-L-pentonate <=> glycolaldehyde + Pyruvate in the cytosol. 2-dehydro-3-deoxy-D-pentonate aldolase, encoded by WP_001198715.1 or WP_001116473.1.
- 2-Dehydro-3-deoxy-D-fuconate <=> (R)-lactaldehyde + Pyruvate in the cytosol. 2-Dehydro-3-deoxy-D-fuconate glycolaldehyde, encoded by WP_001116473.1 or WP_001198715.1.
- proton + (R)-lactaldehyde + Nicotinamide adenine dinucleotide - reduced <=> (R)-propane-1,2-diol + Nicotinamide adenine dinucleotide in the cytosol. lacaldehyde reductase (R-propane-1,2-diol forming) (EC 1.1.1.77), encoded by WCG_RS22925 or WP_001531913.1.
- D-ribulose 5-phosphate(2-) <=> D-Arabinose 5-phosphate in the cytosol. arabinose-5-phosphate isomerase (EC 5.3.1.13), encoded by (WCG_RS22695 or WCG_RS20380 or WCG_RS21670) or WCG_RS22545.
- D-Arabinose + ATP <=> ADP + D-Arabinose 5-phosphate + proton in the cytosol. ATP:D-arabinose 5-phosphotransferase, encoded by WCG_RS17635 or WCG_RS16875.
- D-Altronate => 2-Dehydro-3-deoxy-D-gluconate + Water in the cytosol. altronate hydrolase (EC 4.2.1.7), encoded by WCG_RS20860 or WP_001199372.1.
- 2-Dehydro-3-deoxy-D-gluconate + ATP => 2-Dehydro-3-deoxy-D-gluconate 6-phosphate + ADP + proton in the cytosol. 2-dehydro-3-deoxygluconokinase (EC 2.7.1.178, 2.7.1.45), encoded by WCG_RS18735.
- 2-Dehydro-3-deoxy-D-gluconate + Nicotinamide adenine dinucleotide <=> 2,5-Diketo-3-deoxy-D-gluconate + proton + Nicotinamide adenine dinucleotide - reduced in the cytosol. 2-deoxy-D-gluconate 3-dehydrogenase, encoded by WCG_RS22550 or WP_000603518.1.
- L-arabinose <=> L-Ribulose in the cytosol. L-arabinose isomerase (EC 5.3.1.4), encoded by (WCG_RS13575 or WP_000151734.1) or (WCG_RS02710 or WCG_RS05580 or WP_001170641.1).
- 2-Deoxy-D-gluconate + Nicotinamide adenine dinucleotide <=> 3-Dehydro-2-deoxy-D-gluconate + proton + Nicotinamide adenine dinucleotide - reduced in the cytosol. 2-deoxy-D-gluconate 3-dehydrogenase, encoded by WCG_RS22550 or WP_000603518.1.
- D-ribose <=> D-ribulose in the cytosol. D ribose aldose ketose isomerase, encoded by WCG_RS06685.
- L-Galactono-1,4-lactone + O2 <=> L-ascorbate + Hydrogen peroxide + proton in the cytosol. L-Galactono-1,4-lactone:oxygen 3-oxidoreductase, encoded by WP_000853959.1.
- gamma-D-Galactonolactone + Water <=> D-Galactonate + proton in the cytosol. D-Galactono-1,4-lactone hydroxyacylhydrolase, encoded by WP_000635528.1 or WP_000152940.1.
- ATP + D-Galacturonate <=> ADP + D-Galacturonate 1-phosphate in the cytosol. ATP:D-galacturonate 1-phosphotransferase, encoded by WP_001295424.1.
- D-glucuronate <=> D-Fructuronate in the cytosol. glucuronate isomerase (D-glucuronate) (EC 5.3.1.12), encoded by (WP_000187442.1 or WCG_RS20855) or WP_000586468.1.
- D-Mannonate + Nicotinamide adenine dinucleotide <=> D-Fructuronate + proton + Nicotinamide adenine dinucleotide - reduced in the cytosol. Mannonate oxidoreductase (EC 1.1.1.57), encoded by (WCG_RS14355 or WCG_RS21295 or WCG_RS05750 or WP_000208180.1 or WP_001296238.1 or WP_000526709.1) or WP_001296416.1.
- D-Galacturonate <=> D-Tagaturonate in the cytosol. glucuronate isomerase (D-galacturonate) (EC 5.3.1.12), encoded by (WCG_RS20855 or WP_000187442.1) or WP_000586468.1.
- D-Altronate + Nicotinamide adenine dinucleotide <=> proton + Nicotinamide adenine dinucleotide - reduced + D-Tagaturonate in the cytosol. tagaturonate reductase (EC 1.1.1.58), encoded by WP_000854638.1 or WCG_RS05845.
- 3-keto-L-gulonate-6-phosphate + proton => Carbon dioxide + L-Xylulose 5-phosphate in the cytosol. 3-keto-L-gulonate 6-phosphate decarboxylase (EC 4.1.1.85), encoded by WCG_RS14890.
- L-Ribulose 5-phosphate <=> L-Xylulose 5-phosphate in the cytosol. L-ribulose-5-phosphate 3-epimerase (EC 5.1.3.22, 5.-.-.-), encoded by 1169327.3.1058_38.peg.
- D-Mannonate => 2-Dehydro-3-deoxy-D-gluconate + Water in the cytosol. D-mannonate hydrolyase (EC 4.2.1.8), encoded by WCG_RS14360 or WP_000438571.1.
- ATP + D-ribulose 5-phosphate(2-) <=> ADP + proton + D-Ribulose 1,5-bisphosphate in the cytosol. ATP:D-ribulose-5-phosphate 1-phosphotransferase (EC 2.7.1.19), encoded by WP_001274684.1 or (WCG_RS15720 or WCG_RS13945).
- L-Ribulose 5-phosphate <=> D-xylulose 5-phosphate(2-) in the cytosol. L-ribulose-phosphate 4-epimerase (EC 5.1.3.4), encoded by WP_000888692.1 or WP_000893156.1 or WP_001170806.1 or WCG_RS13580.
- ATP + L-xylulose <=> ADP + proton + L-Xylulose 1-phosphate in the cytosol. Rhamnulokinase (EC 2.7.1.5), encoded by WP_000144100.1 or WCG_RS16525.
- UDPglucose <=> Water + UDP-4-dehydro-6-deoxy-D-glucose in the cytosol. UDP-glucose 4,6-hydro-lyase (UDP-4-dehydro-6-deoxy-D-glucose-forming), encoded by WP_000438571.1 or WCG_RS14360.
- Water + 2 Nicotinamide adenine dinucleotide + UDPglucose <=> 3 proton + 2 Nicotinamide adenine dinucleotide - reduced + UDP-D-glucuronate in the cytosol. UDPglucoseNAD+ oxidoreductase (EC 1.1.1.22), encoded by WCG_RS02810 or WP_001305084.1 or WCG_RS21640 or WP_000704867.1.
- aldehydo-D-xylose <=> D-xylulose in the cytosol. xylose isomerase (EC 5.3.1.5), encoded by (WP_001149592.1 or WCG_RS18540) or (WCG_RS15880 or WP_000789981.1).
- 3-dehydro-L-gulonate + Nicotinamide adenine dinucleotide phosphate <=> (4R,5S)-4,5,6-trihydroxy-2,3-dioxohexanoate + proton + Nicotinamide adenine dinucleotide phosphate - reduced in the cytosol. 3-Dehydro-L-gulonate:NAD+ 2-oxidoreductase (EC 1.1.1.130), encoded by WCG_RS18490 or WCG_RS18490.
- (4R,5S)-4,5,6-trihydroxy-2,3-dioxohexanoate + proton + Nicotinamide adenine dinucleotide - reduced => 3-dehydro-L-gulonate + Nicotinamide adenine dinucleotide in the cytosol. 2,3 dioxo-L-gulonate reductase (EC 1.1.1.-), encoded by WCG_RS18490 or WCG_RS18490.